AGORA2 Escherichia coli MS 45 1: Sphingolipid metabolism
Organism: Escherichia coli MS 45 1
13 reactions and 8 genes.

- N-Acetyl-D-galactosaminyl-1,4-beta-N-acetylneuraminyl-2,3-alpha-D- galactosyl-1,4-beta-D-glucosylceramide + H2O <-> N-acetylneuraminate + GA2 in the cytosol. N-Acetyl-D-galactosaminyl-(N-acetylneuraminyl)-D-galactosyl-D-glucosylceramide Hydrolase, encoded by WP_000871498.1.
- beta-D-Galactosyl-1,4-beta-D-glucosylceramide + N-acetylneuraminate <-> alpha-N-acetylneuraminosyl-(2->3)-beta-D-galactosyl-(1->4)-beta-D-glucosylceramide(1-) + H2O in the cytosol. (N-Acetylneuraminyl)-D-galactosyl-D-glucosylceramide hydrolase, encoded by WP_000871498.1.
- beta-D-Galactosyl-1,4-beta-D-glucosylceramide + H2O <-> D-Galactose + D-glucosyl-N-acylsphingosine in the cytosol. beta-D-Galactosyl-1,4-beta-D-glucosylceramide galactohydrolase, encoded by WP_000177874.1 or HMPREF9531_RS16060.
- beta-D-Galactosyl-1,4-beta-D-glucosylceramide + H2O <-> beta D-Galactose + D-glucosyl-N-acylsphingosine in the cytosol. beta-D-Galactosyl-1,4-beta-D-glucosylceramide galactohydrolase, encoded by WP_000177874.1 or HMPREF9531_RS16060.
- ceramide 1-phosphate(2-) + H2O -> N-acylsphingosine + phosphate in the cytosol. Phosphatidate Phosphatase (EC 3.1.3.4), encoded by WP_001298457.1.
- N-acylsphingosine + Phosphatidylcholine -> diglyceride + sphingomyelin betaine in the cytosol. Sphingomyelin Synthase (Homo Sapiens), encoded by WP_000461633.1.
- H2O + sphingomyelin betaine -> choline phosphate(1-) + N-acylsphingosine + H+ in the cytosol. Sphingomyelin Phosphodiesterase (EC 3.1.4.12), encoded by HMPREF9531_RS07405.
- Phosphodimethylethanolamine + S-Adenosyl-L-methionine <-> S-Adenosyl-L-homocysteine + choline phosphate(1-) in the cytosol. S-Adenosyl-L-Methionine:Phosphodimethylethanolamine N-Methyltransferase (EC 2.1.1.103), encoded by WP_000139093.1.
- N-methylethanolaminium phosphate(1-) + S-Adenosyl-L-methionine <-> Phosphodimethylethanolamine + S-Adenosyl-L-homocysteine + 2 H+ in the cytosol. S-Adenosyl-L-Methionine:Methylethanolamine Phosphate N-Methyltransferase (EC 2.1.1.103), encoded by WP_000139093.1.
- H2O + sphingosine 1-phosphate(1-) -> phosphate + sphingosine(1+) in the cytosol. Phosphatidate Phosphatase (EC 3.1.3.4), encoded by WP_001298457.1.
- N-acetylneuraminosyl-D-galactosyl-N-acetyl-D-galactosaminyl-(N-acetylneuraminosyl)-D-galactosyl-D-glucosylceramide dianion + H2O -> N-acetylneuraminate + ganglioside GM1 in the cytosol. Sialidase, Cytosol (Neu2), encoded by WP_000871498.1.
- H+ + Palmitoyl-CoA (n-C16:0CoA) + L-serine -> (2S)-1-hydroxy-3-oxooctadecan-2-aminium + CO2 + CoA in the cytosol. Serine C-Palmitoyltransferase (EC 2.3.1.50), encoded by WP_000184858.1.
- H2O + (2S,3R)-2-azaniumyl-3-hydroxyoctadecyl phosphate -> phosphate + sphinganine(1+) in the cytosol. 3-Sn-Phosphatidate Phosphohydrolase Sphingolipid Metabolism (EC 3.1.3.4), encoded by WP_001298457.1.

Genes: WP_000871498.1, WP_000177874.1, HMPREF9531_RS16060, WP_001298457.1, HMPREF9531_RS07405, WP_000184858.1, WP_000461633.1, WP_000139093.1